00562 - Inositol phosphate metabolism in Parageobacillus thermoglucosidasius
Subsystem of Parageobacillus thermoglucosidasius NCIMB 11955 genome-scale model (HaijiaoShi/BIM), a genome-scale metabolic model of Parageobacillus thermoglucosidasius. It holds 3 reactions and 3 genes.

1. 3-Oxopropanoate:NAD+ oxidoreductase (decarboxylating, CoA-acetylating) (MMSAD3), EC 1.2.1.18
   CoA + 3-Oxopropanoate + NAD+ -> CO2 + Acetyl-CoA + NADH  (cytosol)
   Genes: G_RTMO01648 [RTMO01648] or G_RTMO01382 [RTMO01382]
   KEGG R00705; MetaNetX MNXR101665

2. 3-Oxopropanoate:NADP+ oxidoreductase (decarboxylating, CoA-acetylating) (MSAOR), EC 1.2.1.18
   CoA + 3-Oxopropanoate + NADP+ -> CO2 + Acetyl-CoA + NADPH  (cytosol)
   Genes: G_RTMO01648 [RTMO01648] or G_RTMO01382 [RTMO01382]
   KEGG R00706; MetaNetX MNXR106650

3. D-glyceraldehyde-3-phosphate aldose-ketose-isomerase (TPI), EC 5.3.1.1
   Glyceronephosphate <-> Glyceraldehyde 3-phosphate  (cytosol)
   Genes: G_RTMO02321 [RTMO02321]
   KEGG R01015; MetaNetX MNXR104918